# O-Antigen nucleotide sugar biosynthesis - Streptococcus pneumoniae SPNA45 (serotype 3)
KEGG pathway snu00541
Organism: Streptococcus pneumoniae SPNA45 (serotype 3) (Prokaryotes > Bacteria > Bacilli > Streptococcus)
Derived from the reference map by orthology, which does not show that the pathway is active here.
Class: Metabolism > Glycan biosynthesis and metabolism

Reactions
* UDP-N-acetyl-alpha-D-glucosamine => UDP-2-acetamido-4-dehydro-2,6-dideoxyglucose. UDP-N-acetyl-alpha-D-glucosamine <=> UDP-2-acetamido-4-dehydro-2,6-dideoxyglucose + H2O (R10266, EC 4.2.1.135). Catalysed by UDP-N-acetylglucosamine 4,6-dehydratase: SPNA45_01937.
* UDP-glucose => UDP-glucuronate. UDP-glucose + H2O + 2 NAD+ <=> UDP-glucuronate + 2 NADH + 2 H+ (R00286, EC 1.1.1.22). Catalysed by UDPglucose 6-dehydrogenase: ugd (SPNA45_01890), SPNA45_01687.
* D-Glucose 1-phosphate <=> UDP-glucose. UTP + D-Glucose 1-phosphate <=> Diphosphate + UDP-glucose (R00289, EC 2.7.7.9). Catalysed by UTP--glucose-1-phosphate uridylyltransferase: hasC (SPNA45_00118), SPNA45_01685.
* N-Acetyl-alpha-D-glucosamine 1-phosphate => UDP-N-acetyl-alpha-D-glucosamine. UTP + N-Acetyl-alpha-D-glucosamine 1-phosphate <=> Diphosphate + UDP-N-acetyl-alpha-D-glucosamine (R00416, EC 2.7.7.23). Catalysed by bifunctional UDP-N-acetylglucosamine pyrophosphorylase / glucosamine-1-phosphate N-acetyltransferase: SPNA45_01285.

Other genes on the map
* galE (SPNA45_00620): UDP-glucose 4-epimerase [K01784; EC 5.1.3.2]
* SPNA45_00385: putative UDP-glucose 4-epimerase [K01784; EC 5.1.3.2]
* SPNA45_00418: UDP-glucose 4-epimerase (EC 5.1.3.2) [K01784; EC 5.1.3.2]
* pmi (SPNA45_01065): mannose-6-phosphate isomerase [K01809; EC 5.3.1.8]

Modules complete in this genome
* UDP-D-FucNAc4N biosynthesis, UDP-GlcNAc => UDP-D-FucNAc4N (M01037)
